# 2-Oxocarboxylic acid metabolism - Cylindrospermopsis raciborskii
KEGG pathway crk01210
Organism: Cylindrospermopsis raciborskii (Prokaryotes > Bacteria > Cyanobacteriota > Cylindrospermopsis)
The steps and any description are KEGG's general ones. This genome's genes are matched to them by orthology.
Class: Pathway map

Citrate cycle, first carbon oxidation, oxaloacetate => 2-oxoglutarate (module M00010, complete in this genome)
Step 1: Oxaloacetate + Acetyl-CoA => Citrate. Citrate + CoA <=> Acetyl-CoA + H2O + Oxaloacetate (R00351, EC 2.3.3.1). Catalysed by citrate synthase: L3I90_01630.
Step 2: Citrate => Isocitrate. Citrate <=> cis-Aconitate + H2O (R01325, EC 4.2.1.3). Catalysed by aconitate hydratase 2 / 2-methylisocitrate dehydratase: acnB (L3I90_07600). Then: Isocitrate <=> cis-Aconitate + H2O (R01900, EC 4.2.1.3). Catalysed by aconitate hydratase 2 / 2-methylisocitrate dehydratase: acnB. Alternatively: Citrate <=> Isocitrate (R01324, EC 4.2.1.3). Catalysed by aconitate hydratase 2 / 2-methylisocitrate dehydratase: acnB.
Step 3: Isocitrate => 2-Oxoglutarate. Isocitrate + NADP+ <=> Oxalosuccinate + NADPH + H+ (R01899, EC 1.1.1.42). Catalysed by isocitrate dehydrogenase: L3I90_09020. Then: Oxalosuccinate <=> 2-Oxoglutarate + CO2 (R00268, EC 1.1.1.42). Catalysed by isocitrate dehydrogenase: L3I90_09020. Alternatively: Isocitrate + NADP+ <=> 2-Oxoglutarate + CO2 + NADPH + H+ (R00267, EC 1.1.1.42). Catalysed by isocitrate dehydrogenase: L3I90_09020.

Ornithine biosynthesis, glutamate => ornithine (module M00028, complete in this genome)
Step 1: L-Glutamate => N-Acetyl-L-glutamate. Acetyl-CoA + L-Glutamate <=> CoA + N-Acetyl-L-glutamate (R00259, EC 2.3.1.1). Catalysed by glutamate N-acetyltransferase / amino-acid N-acetyltransferase: argJ (L3I90_12500).
Step 2: N-Acetyl-L-glutamate => N-Acetyl-L-glutamate 5-phosphate. ATP + N-Acetyl-L-glutamate <=> ADP + N-Acetyl-L-glutamate 5-phosphate (R02649, EC 2.7.2.8). Catalysed by acetylglutamate kinase: argB (L3I90_03485).
Step 3: N-Acetyl-L-glutamate 5-phosphate => N-Acetyl-L-glutamate 5-semialdehyde. N-Acetyl-L-glutamate 5-semialdehyde + Orthophosphate + NADP+ <=> N-Acetyl-L-glutamate 5-phosphate + NADPH + H+ (R03443, EC 1.2.1.38). Catalysed by N-acetyl-gamma-glutamyl-phosphate reductase: argC (L3I90_04605).
Step 4: N-Acetyl-L-glutamate 5-semialdehyde => N-Acetylornithine. N-Acetylornithine + 2-Oxoglutarate <=> N-Acetyl-L-glutamate 5-semialdehyde + L-Glutamate (R02283, EC 2.6.1.11). Catalysed by acetylornithine/N-succinyldiaminopimelate aminotransferase: L3I90_08935.
Step 5: N-Acetylornithine => L-Ornithine. N-Acetylornithine + L-Glutamate <=> L-Ornithine + N-Acetyl-L-glutamate (R02282, EC 2.3.1.35). Catalysed by glutamate N-acetyltransferase / amino-acid N-acetyltransferase: argJ.

Leucine biosynthesis, 2-oxoisovalerate => 2-oxoisocaproate (module M00432, complete in this genome)
Step 1: 3-Methyl-2-oxobutanoic acid + Acetyl-CoA => alpha-Isopropylmalate. alpha-Isopropylmalate + CoA <=> Acetyl-CoA + 3-Methyl-2-oxobutanoic acid + H2O (R01213, EC 2.3.3.13). Catalysed by 2-isopropylmalate synthase: L3I90_00545, cimA (L3I90_08060).
Step 2: alpha-Isopropylmalate => (2R,3S)-3-Isopropylmalate. alpha-Isopropylmalate <=> 2-Isopropylmaleate + H2O (R03968, EC 4.2.1.33). Catalysed by 3-isopropylmalate/(R)-2-methylmalate dehydratase large subunit: leuC (L3I90_12865); 3-isopropylmalate/(R)-2-methylmalate dehydratase small subunit: L3I90_12860. Then: (2R,3S)-3-Isopropylmalate <=> 2-Isopropylmaleate + H2O (R04001, EC 4.2.1.33). Catalysed by 3-isopropylmalate/(R)-2-methylmalate dehydratase large subunit: leuC; 3-isopropylmalate/(R)-2-methylmalate dehydratase small subunit: L3I90_12860.
Step 3: (2R,3S)-3-Isopropylmalate => 4-Methyl-2-oxopentanoate. (2R,3S)-3-Isopropylmalate + NAD+ <=> (2S)-2-Isopropyl-3-oxosuccinate + NADH + H+ (R04426, EC 1.1.1.85). Catalysed by 3-isopropylmalate dehydrogenase: leuB (L3I90_02910). Then: 4-Methyl-2-oxopentanoate + CO2 <=> (2S)-2-Isopropyl-3-oxosuccinate (R01652). Non-enzymatic.

Pyruvate oxidation, pyruvate => acetyl-CoA (module M00307, complete in this genome)
Step 1: Pyruvate + Thiamin diphosphate => 2-(alpha-Hydroxyethyl)thiamine diphosphate. Pyruvate + Thiamin diphosphate <=> 2-(alpha-Hydroxyethyl)thiamine diphosphate + CO2 (R00014, EC 1.2.4.1, 2.2.1.6). Catalysed by pyruvate dehydrogenase E1 component subunit alpha: pdhA (L3I90_15375); pyruvate dehydrogenase E1 component subunit beta: L3I90_15420; acetolactate synthase I/II/III large subunit: ilvB (L3I90_03975), L3I90_12895; acetolactate synthase I/III small subunit: ilvN (L3I90_00170).
Step 2: 2-(alpha-Hydroxyethyl)thiamine diphosphate + Enzyme N6-(lipoyl)lysine <=> [Dihydrolipoyllysine-residue acetyltransferase] S-acetyldihydrolipoyllysine + Thiamin diphosphate (R03270, EC 1.2.4.1). Catalysed by pyruvate dehydrogenase E1 component subunit alpha: pdhA; pyruvate dehydrogenase E1 component subunit beta: L3I90_15420.
Step 3: [Dihydrolipoyllysine-residue acetyltransferase] S-acetyldihydrolipoyllysine => Acetyl-CoA + Enzyme N6-(dihydrolipoyl)lysine. Acetyl-CoA + Enzyme N6-(dihydrolipoyl)lysine <=> CoA + [Dihydrolipoyllysine-residue acetyltransferase] S-acetyldihydrolipoyllysine (R02569, EC 2.3.1.12). Catalysed by pyruvate dehydrogenase E2 component (dihydrolipoyllysine-residue acetyltransferase): L3I90_12765.
- Alternative to steps 1-3: Pyruvate => Acetyl-CoA. Pyruvate + CoA + NAD+ <=> Acetyl-CoA + CO2 + NADH + H+ (R00209, EC 1.2.1.104). Catalysed by pyruvate dehydrogenase E1 component subunit alpha: pdhA; pyruvate dehydrogenase E1 component subunit beta: L3I90_15420; dihydrolipoyl dehydrogenase: lpdA (L3I90_09710); pyruvate dehydrogenase E2 component (dihydrolipoyllysine-residue acetyltransferase): L3I90_12765. Alternatively: 2 Reduced ferredoxin + Acetyl-CoA + CO2 + 2 H+ <=> 2 Oxidized ferredoxin + Pyruvate + CoA (R01196, EC 1.2.7.1). Catalysed by pyruvate-ferredoxin/flavodoxin oxidoreductase: nifJ (L3I90_06685), nifJ (L3I90_15320). Alternatively: Pyruvate + CoA + Oxidized flavodoxin <=> Acetyl-CoA + CO2 + Reduced flavodoxin (R10866, EC 1.2.8.1). Catalysed by pyruvate-ferredoxin/flavodoxin oxidoreductase: nifJ.
Step 4: Enzyme N6-(dihydrolipoyl)lysine => Enzyme N6-(lipoyl)lysine. Enzyme N6-(dihydrolipoyl)lysine + NAD+ <=> Enzyme N6-(lipoyl)lysine + NADH + H+ (R07618, EC 1.8.1.4). Catalysed by dihydrolipoyl dehydrogenase: lpdA.

Valine/isoleucine biosynthesis, pyruvate => valine / 2-oxobutanoate => isoleucine (module M00019, partly present)
Step 1: Pyruvate => (S)-2-Acetolactate. (S)-2-Acetolactate + CO2 <=> 2 Pyruvate (R00226, EC 2.2.1.6). Catalysed by acetolactate synthase I/II/III large subunit: ilvB, L3I90_12895; acetolactate synthase I/III small subunit: ilvN.
Step 2: (S)-2-Acetolactate <=> 3-Hydroxy-3-methyl-2-oxobutanoic acid (R05071, EC 1.1.1.86). Catalysed by ketol-acid reductoisomerase: ilvC (L3I90_14800).
Step 3: 3-Hydroxy-3-methyl-2-oxobutanoic acid => (R)-2,3-Dihydroxy-3-methylbutanoate. (R)-2,3-Dihydroxy-3-methylbutanoate + NADP+ <=> 3-Hydroxy-3-methyl-2-oxobutanoic acid + NADPH + H+ (R04440, EC 1.1.1.86). Catalysed by ketol-acid reductoisomerase: ilvC.
- Alternative to steps 2-3: (S)-2-Acetolactate => (R)-2,3-Dihydroxy-3-methylbutanoate. (R)-2,3-Dihydroxy-3-methylbutanoate + NADP+ <=> (S)-2-Acetolactate + NADPH + H+ (R04439, EC 1.1.1.86). Catalysed by ketol-acid reductoisomerase: ilvC.
Step 4: (R)-2,3-Dihydroxy-3-methylbutanoate => 3-Methyl-2-oxobutanoic acid. (R)-2,3-Dihydroxy-3-methylbutanoate <=> 3-Methyl-2-oxobutanoic acid + H2O (R04441, EC 4.2.1.9). Catalysed by dihydroxy-acid dehydratase: ilvD (L3I90_01175).
Step 5: 3-Methyl-2-oxobutanoic acid <=> L-Valine. Reaction R01214. No gene is listed for this step.
Step 6: New starting compound: 2-Oxobutanoate => (S)-2-Aceto-2-hydroxybutanoate. Pyruvate + 2-Oxobutanoate <=> (S)-2-Aceto-2-hydroxybutanoate + CO2 (R08648, EC 2.2.1.6). Catalysed by acetolactate synthase I/II/III large subunit: ilvB, L3I90_12895; acetolactate synthase I/III small subunit: ilvN.
Step 7: (S)-2-Aceto-2-hydroxybutanoate <=> (R)-3-Hydroxy-3-methyl-2-oxopentanoate (R05069, EC 1.1.1.86). Catalysed by ketol-acid reductoisomerase: ilvC.
Step 8: (R)-3-Hydroxy-3-methyl-2-oxopentanoate => (R)-2,3-Dihydroxy-3-methylpentanoate. (R)-2,3-Dihydroxy-3-methylpentanoate + NADP+ <=> (R)-3-Hydroxy-3-methyl-2-oxopentanoate + NADPH + H+ (R05068, EC 1.1.1.86). Catalysed by ketol-acid reductoisomerase: ilvC.
Step 9: (R)-2,3-Dihydroxy-3-methylpentanoate => (S)-3-Methyl-2-oxopentanoic acid. (R)-2,3-Dihydroxy-3-methylpentanoate <=> (S)-3-Methyl-2-oxopentanoic acid + H2O (R05070, EC 4.2.1.9). Catalysed by dihydroxy-acid dehydratase: ilvD.
Step 10: (S)-3-Methyl-2-oxopentanoic acid <=> L-Isoleucine. Reaction R02199. No gene is listed for this step.

Isoleucine biosynthesis, pyruvate => 2-oxobutanoate (module M00535, partly present)
Step 1: Pyruvate => (R)-2-Methylmalate. Reaction R07399. No gene is listed for this step.
Step 2: (R)-2-Methylmalate => 2-Methylmaleate. (R)-2-Methylmalate <=> 2-Methylmaleate + H2O (R03896, EC 4.2.1.35). Catalysed by 3-isopropylmalate/(R)-2-methylmalate dehydratase large subunit: leuC; 3-isopropylmalate/(R)-2-methylmalate dehydratase small subunit: L3I90_12860.
Step 3: 2-Methylmaleate => D-erythro-3-Methylmalate. 2-Methylmaleate + H2O <=> D-erythro-3-Methylmalate (R03898, EC 4.2.1.35). Catalysed by 3-isopropylmalate/(R)-2-methylmalate dehydratase large subunit: leuC; 3-isopropylmalate/(R)-2-methylmalate dehydratase small subunit: L3I90_12860.
Step 4: D-erythro-3-Methylmalate => 2-Oxobutanoate. 2-Oxobutanoate + CO2 + NADH + H+ <=> D-erythro-3-Methylmalate + NAD+ (R00994, EC 1.1.1.85). Catalysed by 3-isopropylmalate dehydrogenase: leuB.

Further reactions
- L-Aspartate => 4-Phospho-L-aspartate. ATP + L-Aspartate <=> ADP + 4-Phospho-L-aspartate (R00480, EC 2.7.2.4). Catalysed by aspartate kinase: L3I90_07240.
- 4-Phospho-L-aspartate => L-Aspartate 4-semialdehyde. L-Aspartate 4-semialdehyde + Orthophosphate + NADP+ <=> 4-Phospho-L-aspartate + NADPH + H+ (R02291, EC 1.2.1.11). Catalysed by aspartate-semialdehyde dehydrogenase: L3I90_03405.
- Links 2-Oxoglutarate + L-Phenylalanine and L-Glutamate + Phenylpyruvate. L-Phenylalanine + 2-Oxoglutarate <=> Phenylpyruvate + L-Glutamate (R00694, EC 2.6.1.1). Catalysed by aspartate aminotransferase: L3I90_02180.
- Links 2-Oxoglutarate + L-Tyrosine and L-Glutamate + 3-(4-Hydroxyphenyl)pyruvate. L-Tyrosine + 2-Oxoglutarate <=> 3-(4-Hydroxyphenyl)pyruvate + L-Glutamate (R00734, EC 2.6.1.1). Catalysed by aspartate aminotransferase: L3I90_02180.
- 2-Oxoglutarate => Succinyl-CoA. 2-Oxoglutarate + CoA + NAD+ <=> Succinyl-CoA + CO2 + NADH + H+ (R08549, EC 1.2.1.105). Catalysed by dihydrolipoyl dehydrogenase: lpdA.
- 2-Oxoadipate => Glutaryl-CoA. 2-Oxoadipate + CoA + NAD+ <=> Glutaryl-CoA + CO2 + NADH + H+ (R01933, EC 1.2.1.-). Catalysed by dihydrolipoyl dehydrogenase: lpdA.
- 3-Methyl-2-oxobutanoic acid => 2-Methylpropanoyl-CoA. 3-Methyl-2-oxobutanoic acid + CoA + NAD+ <=> 2-Methylpropanoyl-CoA + CO2 + NADH + H+ (R01210, EC 1.2.1.25). Catalysed by dihydrolipoyl dehydrogenase: lpdA.
- (S)-3-Methyl-2-oxopentanoic acid => (S)-2-Methylbutanoyl-CoA. (S)-3-Methyl-2-oxopentanoic acid + CoA + NAD+ <=> (S)-2-Methylbutanoyl-CoA + CO2 + NADH + H+ (R03171, EC 1.2.1.25). Catalysed by dihydrolipoyl dehydrogenase: lpdA.
- Oxaloacetate <=> L-Aspartate. L-Aspartate + 2-Oxoglutarate <=> Oxaloacetate + L-Glutamate (R00355, EC 2.6.1.1). Catalysed by aspartate aminotransferase: L3I90_02180.
- alpha-Isopropylmalate => (2R,3S)-3-Isopropylmalate. (2R,3S)-3-Isopropylmalate <=> alpha-Isopropylmalate (R10170, EC 4.2.1.33). Catalysed by 3-isopropylmalate/(R)-2-methylmalate dehydratase large subunit: leuC; 3-isopropylmalate/(R)-2-methylmalate dehydratase small subunit: L3I90_12860.
- (2R,3S)-3-Isopropylmalate => 4-Methyl-2-oxopentanoate. (2R,3S)-3-Isopropylmalate + NAD+ <=> 4-Methyl-2-oxopentanoate + CO2 + NADH + H+ (R10052, EC 1.1.1.85). Catalysed by 3-isopropylmalate dehydrogenase: leuB.
- 4-Methyl-2-oxopentanoate => 3-Methylbutanoyl-CoA. 4-Methyl-2-oxopentanoate + CoA + NAD+ <=> 3-Methylbutanoyl-CoA + CO2 + NADH + H+ (R01651, EC 1.2.1.25). Catalysed by dihydrolipoyl dehydrogenase: lpdA.
- 2-(2'-Methylthio)ethylmalic acid <=> 3-(2'-Methylthio)ethylmalic acid (R08620, EC 4.2.1.170). Catalysed by 3-isopropylmalate/(R)-2-methylmalate dehydratase large subunit: leuC.
- 2-(3'-Methylthio)propylmalic acid <=> 3-(3'-Methylthio)propylmalic acid (R08624, EC 4.2.1.170). Catalysed by 3-isopropylmalate/(R)-2-methylmalate dehydratase large subunit: leuC.
- 2-(4'-Methylthio)butylmalic acid <=> 3-(4'-Methylthio)butylmalic acid (R08628, EC 4.2.1.170). Catalysed by 3-isopropylmalate/(R)-2-methylmalate dehydratase large subunit: leuC.
- 2-(5'-Methylthio)pentylmalic acid <=> 3-(5'-Methylthio)pentylmalic acid (R08634, EC 4.2.1.170). Catalysed by 3-isopropylmalate/(R)-2-methylmalate dehydratase large subunit: leuC.
- 2-(6'-Methylthio)hexylmalic acid <=> 3-(6'-Methylthio)hexylmalic acid (R08641, EC 4.2.1.170). Catalysed by 3-isopropylmalate/(R)-2-methylmalate dehydratase large subunit: leuC.
- 2-(7'-Methylthio)heptylmalic acid <=> 3-(7'-Methylthio)heptylmalic acid (R08645, EC 4.2.1.170). Catalysed by 3-isopropylmalate/(R)-2-methylmalate dehydratase large subunit: leuC.

Modules complete in this genome
- Ornithine biosynthesis, glutamate => ornithine (M00028)
- Citrate cycle, first carbon oxidation, oxaloacetate => 2-oxoglutarate (M00010)
- Leucine biosynthesis, 2-oxoisovalerate => 2-oxoisocaproate (M00432)
- Pyruvate oxidation, pyruvate => acetyl-CoA (M00307)
